One subsystem of AGORA2 Lactobacillus casei 21 1, a genome-scale metabolic model of Lactobacillus casei 21 1, version 2.01: 11 reactions and 10 genes.
Reactions are grouped by the subsystem they have in other AGORA2 strains.

1. 3-deoxy-D-arabino-heptulosonate 7-phosphate synthetase, EC 4.1.2.15
   D-Erythrose 4-phosphate + H2O + Phosphoenolpyruvate => 2-Dehydro-3-deoxy-D-arabino-heptonate 7-phosphate + phosphate  (cytoplasm)

2. 3-dehydroquinate synthase, EC 4.2.3.4
   2-Dehydro-3-deoxy-D-arabino-heptonate 7-phosphate => 3-Dehydroquinate + phosphate  (cytoplasm)

3. 3-dehydroquinate dehydratase, irreversible, EC 4.2.1.10
   3-Dehydroquinate => 3-Dehydroshikimate + H2O  (cytoplasm)

4. shikimate dehydrogenase, EC 1.1.1.25
   3-Dehydroshikimate + H+ + NADPH <=> NADP+ + Shikimate  (cytoplasm)
   Genes: LCA211_RS11810 or LCA211_RS11820 or WP_003563504.1 or WP_003563509.1

5. shikimate kinase, EC 2.7.1.71
   ATP + Shikimate => ADP + H+ + Shikimate 5-phosphate  (cytoplasm)

6. 3-phosphoshikimate 1-carboxyvinyltransferase, EC 2.5.1.19
   Phosphoenolpyruvate + Shikimate 5-phosphate <=> 5-O-(1-Carboxyvinyl)-3-phosphoshikimate + phosphate  (cytoplasm)

7. chorismate synthase, EC 4.2.3.5
   5-O-(1-Carboxyvinyl)-3-phosphoshikimate => chorismate + phosphate  (cytoplasm)

8. L-arogenate:2-oxoglutarate aminotransferase, EC 2.6.1.57
   L-Arogenate + Oxaloacetate <=> L-aspartate + Prephenate  (cytoplasm)
   Genes: 1051651.3.1482_21.peg or 1051651.3.2068_20.peg or 1051651.3.2231_18.peg or 1051651.3.385_21.peg or 1051651.3.856_18.peg

9. phenylacrylic acid decarboxylase
   trans-4-coumarate + H+ <=> 4-Vinylphenol + CO2  (cytoplasm)
   Genes: WP_003568058.1

10. Phenylalanine Transaminase, EC 2.6.1.1, 2.6.1.42, 2.6.1.5, 2.6.1.57, 2.6.1.58, 2.6.1.9
   2-Oxoglutarate + L-phenylalanine <=> L-glutamate + keto-phenylpyruvate  (cytoplasm)
   Genes: 1051651.3.1482_21.peg or 1051651.3.2068_20.peg or 1051651.3.2231_18.peg or 1051651.3.385_21.peg or 1051651.3.856_18.peg

11. Phenylpyruvate decarboxylase
   H+ + keto-phenylpyruvate => CO2 + phenylacetaldehyde  (cytoplasm)
   Genes: WP_003568058.1

Genes: 1051651.3.1482_21.peg, 1051651.3.2068_20.peg, 1051651.3.2231_18.peg, 1051651.3.385_21.peg, 1051651.3.856_18.peg, WP_003568058.1, LCA211_RS11810, LCA211_RS11820, WP_003563504.1, WP_003563509.1

Subsystem: Phenylalanine metabolism